Protein export - Bacillus velezensis JS25R
KEGG pathway bmp03060
Organism: Bacillus velezensis JS25R (Prokaryotes > Bacteria > Bacilli > Bacillus)
Projected from a reference pathway through KEGG orthologs, so not all of it need apply to this organism.
Class: Genetic Information Processing > Folding, sorting and degradation

## Genes
  secY (NG74_00160): Protein translocase subunit SecY [K03076]
  secE (NG74_00123): Protein translocase subunit SecE [K03073]
  NG74_03260: preprotein translocase subunit SecG [K03075]
  secD (NG74_02603): Protein translocase subunit SecD [K12257]
  NG74_02608: preprotein translocase subunit YajC [K03210]
  misCB (NG74_02324): Membrane protein insertase MisCB precursor [K03217]
  misCA (NG74_03989): Membrane protein insertase MisCA precursor [K03217]
  secA (NG74_03421): Protein translocase subunit SecA [K03070; EC 7.4.2.8]
  ffh (NG74_01643): Signal recognition particle protein [K03106; EC 3.6.5.4]
  ftsY (NG74_01640): Signal recognition particle receptor FtsY [K03110]
  tatAd (NG74_00273): Sec-independent protein translocase protein TatAd [K03116]
  tatAy (NG74_00623): Sec-independent protein translocase protein TatAy [K03116]
  tatC1 (NG74_00274): Sec-independent protein translocase protein TatCd [K03118]
  tatC2 (NG74_00624): Sec-independent protein translocase protein TatCy [K03118]
  sipV (NG74_01079): Signal peptidase I V [K03100; EC 3.4.21.89]
  sipT (NG74_01473): Signal peptidase I T [K03100; EC 3.4.21.89]
  sipS (NG74_02246): Signal peptidase I S [K03100; EC 3.4.21.89]
  lspA (NG74_01587): Lipoprotein signal peptidase [K03101; EC 3.4.23.36]
  sipW (NG74_02402): Signal peptidase I W [K13280; EC 3.4.21.89]
